One subsystem of Path2Models BMID000000140326, a genome-scale metabolic model of Kosmotoga olearia (strain TBF 19.5.1): 2 reactions and 1 gene.
The model assigns no subsystems; reactions are grouped by the KEGG pathway of their KEGG reaction, so a group may be only a fragment of its pathway. Arrows are two-way because the pipeline did not curate directions.

- H2O + 4-amino-6-chloro-1,3,5-triazin-2-ol <=> 2 H(+) + ammelide + Cl(-) in the intracellular. 4-(ethylamino)-2-hydroxy-6-(isopropylamino)-1,3,5-triazine ethylaminohydrolase (EC 3.5.99.3), encoded by Kole_2066.
- H(+) + 4-ethylamino-6-isopropylamino-1,3,5-triazin-2-ol + H2O <=> N-isopropylammelide + ethylamine in the intracellular. 4-(Ethylamino)-2-hydroxy-6-(isopropylamino)-1,3,5-triazine ethylaminohydrolase (EC 3.5.99.3), encoded by Kole_2066.

Subsystem: Atrazine degradation